AGORA2 Acinetobacter baumannii NIPH 410: Butanoate metabolism
Organism: Acinetobacter baumannii NIPH 410
12 reactions and 23 genes.

reaction | equation | compartment | EC | gene rule | PMID
Acetyl-CoA:acetoacetyl-CoA transferase, reversible | Acetoacetyl-CoA + Acetate ⇌ Acetoacetate + Acetyl-CoA | cytosol | 2.8.3.8 | F910_RS15190 and unknown gene | -
acetoin dehydrogenase complex | (R)-Acetoin + Coenzyme A + Nicotinamide adenine dinucleotide ⇌ Acetaldehyde + Acetyl-CoA + proton + Nicotinamide adenine dinucleotide - reduced | cytosol | 2.3.1.190 | F910_RS15350 and F910_RS15340 and F910_RS15355 and F910_RS15345 | -
Acetyl-CoA:butyrate-CoA transferase, reversible | Acetate + Butanoyl-CoA ⇌ Acetyl-CoA + Butyrate | cytosol | 2.8.3.8 | unknown gene and F910_RS15190 | -
acyl-CoA dehydrogenase (hexanoyl-CoA) | proton + trans-Hex-2-enoyl-CoA + Nicotinamide adenine dinucleotide - reduced ⇌ Hexanoyl-CoA (n-C6:0CoA) + Nicotinamide adenine dinucleotide | cytosol | 1.3.8.1 | F910_RS08005 or F910_RS11770 or F910_RS07800 or F910_RS12370 or F910_RS14460 | -
R R butanediol dehydrogenase | R R 2 3 Butanediol + Nicotinamide adenine dinucleotide ⇌ (R)-Acetoin + proton + Nicotinamide adenine dinucleotide - reduced | cytosol | 1.1.1.4 | F910_RS15330 | -
Hydroxymethylglutaryl-CoA lyase | Hydroxymethylglutaryl-CoA → Acetoacetate + Acetyl-CoA | cytosol | 4.1.3.4 | F910_RS17170 | -
malate decarboxylating oxidoreductase (decarboxylating) | D-Malate + Nicotinamide adenine dinucleotide → Carbon dioxide + Nicotinamide adenine dinucleotide - reduced + Pyruvate | cytosol | 1.1.1.83 | F910_RS20120 and F910_RS20120 | -
acetoacetyl-CoA reductase reversible | Acetoacetyl-CoA + proton + Nicotinamide adenine dinucleotide phosphate - reduced → (S)-3-hydroxybutanoyl-CoA(4-) + Nicotinamide adenine dinucleotide phosphate | cytosol | - | F910_RS17235 | -
(S)-3-Hydroxybutanoyl-coa[c] 3-epimerase | (S)-3-hydroxybutanoyl-CoA(4-) ⇌ (R)-3-hydroxybutanoyl-CoA(4-) | cytosol | 5.1.2.3 | F910_RS22615 or F910_RS08600 | -
(S,S)-Butane-2,3-diol:NAD+ oxidoreductase | (S,S)-2,3-Butanediol + Nicotinamide adenine dinucleotide ⇌ (S)-Acetoin + proton + Nicotinamide adenine dinucleotide - reduced | cytosol | 1.1.1.76 | F910_RS15330 or F910_RS15335 | -
acyl-CoA dehydrogenase (butanoyl-CoA) | crotonoyl-CoA(4-) + proton + Nicotinamide adenine dinucleotide - reduced ⇌ Butanoyl-CoA + Nicotinamide adenine dinucleotide | cytosol | 1.3.8.1 | (F910_RS12370 or F910_RS14460 or F910_RS11770 or F910_RS08005 or F910_RS07800) or (F910_RS17285 or F910_RS18755 or F910_RS13130 or F910_RS23620 or F910_RS17220) | -
acyl-CoA dehydrogenase (butanoyl-CoA) | Butanoyl-CoA + Flavin adenine dinucleotide oxidized → crotonoyl-CoA(4-) + Flavin adenine dinucleotide reduced | cytosol | - | F910_RS17150 | -